AGORA2 Cutibacterium acnes HL096PA2: Methionine and cysteine metabolism
Organism: Cutibacterium acnes HL096PA2
17 reactions and 20 genes.

1. 3-Sulfinoalanine:NAD+ Oxidoreductase
   3-Sulfino-L-alanine + Water + Nicotinamide adenine dinucleotide <=> 3-Sulfinopyruvate + Nicotinamide adenine dinucleotide - reduced + Ammonium  (cytosol)
   Genes: HMPREF9338_RS01420

2. homoserine O-trans-acetylase, EC 2.3.1.31
   Acetyl-CoA + L-homoserine <=> O-Acetyl-L-homoserine + Coenzyme A  (cytosol)
   Genes: 765058.3.2202.peg

3. 3-Mercaptolactate:NAD+ Oxidoreductase, EC 1.1.1.27
   3-Mercaptolactate + Nicotinamide adenine dinucleotide <=> proton + 3-mercaptopyruvate + Nicotinamide adenine dinucleotide - reduced  (cytosol)
   Genes: HMPREF9338_RS05205 or HMPREF9338_RS09080 or WP_002515491.1 or HMPREF9338_RS01850

4. 3-Mercaptopyruvate:Cyanide Sulfurtransferase, EC 2.8.1.2
   3-mercaptopyruvate + Sulfite => Pyruvate + thiosulfate(2-)  (cytosol)
   Genes: HMPREF9338_RS06100

5. cysteine synthase (Thiosulfate), EC 2.5.1.47
   O-Acetyl-L-serine + Reduced thioredoxin + thiosulfate(2-) <=> Acetate + L-cysteine + proton + Sulfite + Oxidized thioredoxin  (cytosol)
   Genes: HMPREF9338_RS09455

6. Cysteine Desulfhydrase, EC 4.4.1.1
   L-cysteine + Water => Hydrogen sulfide + Ammonium + Pyruvate  (cytosol)
   Genes: WP_002520374.1

7. cysteine synthase, EC 2.5.1.47
   O-Acetyl-L-serine + Hydrogen sulfide => Acetate + L-cysteine + proton  (cytosol)
   Genes: 765058.3.1939_5.peg

8. L-methionine-S-oxide reductase, reversible, EC 1.8.4.13, 1.8.4.14
   L-Methionine Sulfoxide + Reduced thioredoxin <=> Water + L-methionine + Oxidized thioredoxin  (cytosol)
   Genes: HMPREF9338_RS07490

9. Methionine Adenosyltransferase, EC 2.5.1.6
   ATP + Water + L-methionine => S-Adenosyl-L-methionine + hydrogenphosphate + Diphosphate  (cytosol)
   Genes: HMPREF9338_RS10605

10. S-adenosyl-L-methionine:myricetin O-methyltransferase
   S-Adenosyl-L-methionine + 3-O-Methylmyricetin <=> S-Adenosyl-L-homocysteine + proton + 3,5-O-Dimethylmyricetin  (cytosol)
   Genes: WP_002515421.1

11. S-adenosylhomocysteine nucleosidase reversible, EC 3.2.2.9
   S-Adenosyl-L-homocysteine + Water <=> Adenine + S-Ribosyl-L-homocysteine  (cytosol)
   Genes: HMPREF9338_RS10105 and (WP_002518978.1 or HMPREF9338_RS10105)

12. S-ribosylhomocysteine cleavage enzyme, EC 4.4.1.21
   S-Ribosyl-L-homocysteine => 4,5-dihydroxy-2,3-pentanedione + L-homocysteine  (cytosol)
   Genes: HMPREF9338_RS04185 or HMPREF9338_RS12850 or WP_002550628.1

13. Cystathionine Beta-Synthase, EC 4.2.1.22
   L-homocysteine + L-serine => L-cystathionine + Water  (cytosol)
   Genes: 765058.3.1939_5.peg

14. S-adenosyl-L-methionine:S-adenosyl-L-methionine 3-amino-3-carboxypropyltransferase
   3 S-Adenosyl-L-methionine <=> 3 5-Methylthioadenosine + 4 proton + Nicotianamine  (cytosol)
   Genes: HMPREF9338_RS09455

15. 3-Mercaptopyruvate Sulfurtransferase, EC 2.8.1.2
   hydrogen cyanide + 3-mercaptopyruvate => proton + Pyruvate + thiocyanate  (cytosol)
   Genes: HMPREF9338_RS06100

16. Serine acetyltransferase (EC 2.3.1.30)
   Acetyl-CoA + L-serine => O-Acetyl-L-serine + Coenzyme A  (cytosol)
   Genes: 765058.3.2415_1.peg

17. L-Serine Ammonia-Lyase Ec:4.3.1.17
   L-serine => Ammonium + Pyruvate  (cytosol)
   Genes: HMPREF9338_RS03920 and HMPREF9338_RS03920

Genes: HMPREF9338_RS01420, HMPREF9338_RS10105, WP_002518978.1, WP_002515421.1, HMPREF9338_RS09455, WP_002520374.1, 765058.3.1939_5.peg, HMPREF9338_RS06100, 765058.3.2202.peg, HMPREF9338_RS05205, HMPREF9338_RS09080, WP_002515491.1, HMPREF9338_RS01850, HMPREF9338_RS10605, HMPREF9338_RS07490, HMPREF9338_RS04185, HMPREF9338_RS12850, WP_002550628.1, 765058.3.2415_1.peg, HMPREF9338_RS03920